Pathway: Arginine biosynthesis - Bifidobacterium animalis subsp. lactis BLC1
KEGG pathway bbc00220
Organism: Bifidobacterium animalis subsp. lactis BLC1 (Prokaryotes > Bacteria > Actinomycetota > Bifidobacterium)
Projected from a reference pathway through KEGG orthologs, so not all of it need apply to this organism.
Class: Metabolism > Amino acid metabolism

## Ornithine biosynthesis, glutamate => ornithine (module M00028, complete in this genome)
1) L-Glutamate => N-Acetyl-L-glutamate. Acetyl-CoA + L-Glutamate <=> CoA + N-Acetyl-L-glutamate (R00259, EC 2.3.1.1). Catalysed by glutamate N-acetyltransferase / amino-acid N-acetyltransferase: BLC1_0690; N-acetylglutamate synthase: BLC1_0833.
2) N-Acetyl-L-glutamate => N-Acetyl-L-glutamate 5-phosphate. ATP + N-Acetyl-L-glutamate <=> ADP + N-Acetyl-L-glutamate 5-phosphate (R02649, EC 2.7.2.8). Catalysed by acetylglutamate kinase: BLC1_0691.
3) N-Acetyl-L-glutamate 5-phosphate => N-Acetyl-L-glutamate 5-semialdehyde. N-Acetyl-L-glutamate 5-semialdehyde + Orthophosphate + NADP+ <=> N-Acetyl-L-glutamate 5-phosphate + NADPH + H+ (R03443, EC 1.2.1.38). Catalysed by N-acetyl-gamma-glutamyl-phosphate reductase: BLC1_0689.
4) N-Acetyl-L-glutamate 5-semialdehyde => N-Acetylornithine. N-Acetylornithine + 2-Oxoglutarate <=> N-Acetyl-L-glutamate 5-semialdehyde + L-Glutamate (R02283, EC 2.6.1.11). Catalysed by acetylornithine/N-succinyldiaminopimelate aminotransferase: BLC1_0692.
5) N-Acetylornithine <=> L-Ornithine. N-Acetylornithine + L-Glutamate <=> L-Ornithine + N-Acetyl-L-glutamate (R02282, EC 2.3.1.35). Catalysed by glutamate N-acetyltransferase / amino-acid N-acetyltransferase: BLC1_0690.

## Arginine biosynthesis, ornithine => arginine (module M00844, complete in this genome)
1) Carbamoyl phosphate + L-Ornithine => L-Citrulline. Carbamoyl phosphate + L-Ornithine <=> Orthophosphate + L-Citrulline (R01398, EC 2.1.3.3). Catalysed by ornithine carbamoyltransferase: BLC1_0693.
2) L-Citrulline + L-Aspartate => N-(L-Arginino)succinate. ATP + L-Citrulline + L-Aspartate <=> AMP + Diphosphate + N-(L-Arginino)succinate (R01954, EC 6.3.4.5). Catalysed by argininosuccinate synthase: BLC1_0695.
3) N-(L-Arginino)succinate => L-Arginine + Fumarate. N-(L-Arginino)succinate <=> Fumarate + L-Arginine (R01086, EC 4.3.2.1). Catalysed by argininosuccinate lyase: BLC1_0696.

## Further reactions
  Ammonia => L-Glutamine. ATP + L-Glutamate + Ammonia <=> ADP + Orthophosphate + L-Glutamine (R00253, EC 6.3.1.2). Catalysed by glutamine synthetase: BLC1_1180, BLC1_0671.
  L-Glutamate <=> Ammonia. L-Glutamate + NADP+ + H2O <=> 2-Oxoglutarate + Ammonia + NADPH + H+ (R00248, EC 1.4.1.4). Catalysed by glutamate dehydrogenase (NADP+): BLC1_0010.
  2-Oxoglutarate => L-Glutamate. L-Alanine + 2-Oxoglutarate <=> Pyruvate + L-Glutamate (R00258, EC 2.6.1.2). Catalysed by alanine-synthesizing transaminase: BLC1_0806.
  2-Oxoglutarate => L-Glutamate. L-Aspartate + 2-Oxoglutarate <=> Oxaloacetate + L-Glutamate (R00355, EC 2.6.1.1). Catalysed by aspartate aminotransferase: BLC1_0294; aspartate aminotransferase: BLC1_0246.

## Modules complete in this genome
  Ornithine biosynthesis, glutamate => ornithine (M00028)
  Arginine biosynthesis, ornithine => arginine (M00844)
